One subsystem of Lactobacillus plantarum strain RI-189 (Tjmoutinho/Lactobacillus), a genome-scale metabolic model of Lactiplantibacillus plantarum: 5 reactions and 5 genes.
The model file names no subsystems; reactions are grouped by the subsystem or pathway that their identifiers have in BiGG, VMH, KEGG or MetaCyc, so a group may be only a fragment of its pathway.

reaction | equation | compartment | EC | gene rule | PMID
L-cysteinylglycine dipeptidase | H2O + Cys-Gly ⇌ Glycine + L-Cysteine | cytosol | 3.4.11.1, 3.4.11.2, 3.4.11.23 | 1590_._362_._peg_._281 or 1590_._362_._peg_._1569 | -
gamma-L-Glutamyl-L-cysteine:glycine ligase (ADP-forming) | ATP + Glycine + gamma-Glutamylcysteine → ADP + Phosphate + GSH + H+ | cytosol | 6.3.2.3 | 1590_._362_._peg_._1153 | -
Glutathione:hydrogen-peroxide oxidoreductase | H2O2 + 2 GSH → 2 H2O + Oxidized glutathione | cytosol | 1.11.1.9 | 1590_._362_._peg_._312 or 1590_._362_._peg_._312 | -
Thiosulfate:thiol sulfurtransferase | 2 GSH + H2S2O3 ⇌ H+ + Sulfite + Oxidized glutathione + H2S | cytosol | 2.8.1.3 | 1590_._362_._peg_._2787 | -
L-Glutamate:L-cysteine gamma-ligase (ADP-forming) | ATP + L-Glutamate + L-Cysteine → ADP + Phosphate + H+ + gamma-Glutamylcysteine | cytosol | 6.3.2.2 | 1590_._362_._peg_._1153 | -

Subsystem: Glutathione metabolism